One subsystem of Achromobacter xylosoxidans GCA_027529585.1 (cristalzucsd/Achromobacter_xylosoxidans), a genome-scale metabolic model of Achromobacter xylosoxidans: 189 reactions and 156 genes (part 2 of 2).
The model file names no subsystems; reactions are grouped by the subsystem or pathway that their identifiers have in BiGG, VMH, KEGG or MetaCyc, so a group may be only a fragment of its pathway.

96. Diaminohydroxyphosphoribosylaminopryrimidine deaminase (25drapp), EC 3.5.4.26
   H+ + H2O + 2,5-Diamino-6-(ribosylamino)-4-(3H)-pyrimidinone 5'-phosphate => 5-Amino-6-(5'-phosphoribosylamino)uracil + Ammonium  (cytoplasm)
   Genes: G_MCZ8386174__46__1 [MCZ8386174.1]
   Rhea 21871, 21869; KEGG R03459; MetaNetX MNXR97435

97. 5-amino-6-(5-phosphoribosylamino)uracil reductase, EC 1.1.1.193
   H+ + 5-Amino-6-(5'-phosphoribosylamino)uracil + NADPH => NADP+ + 5-Amino-6-(5'-phosphoribitylamino)uracil  (cytoplasm)
   Genes: G_MCZ8386174__46__1 [MCZ8386174.1]
   Rhea 17848, 17846; KEGG R03458; MetaNetX MNXR95898

98. Pyrimidine phosphatase, EC 3.1.3.104, 3.1.3.-
   H2O + 5-Amino-6-(5'-phosphoribitylamino)uracil => Phosphate + 4-(1-D-Ribitylamino)-5-aminouracil  (cytoplasm)
   Rhea 25197, 25200; KEGG R07280; MetaNetX MNXR96145

99. 4-amino-4-deoxychorismate synthase, EC 2.6.1.85
   Chorismate + L-Glutamine => L-Glutamate + 4-amino-4-deoxychorismate  (cytoplasm)
   Genes: G_MCZ8385664__46__1 [MCZ8385664.1] and (G_MCZ8385432__46__1 [MCZ8385432.1] or G_MCZ8385432__46__1 [MCZ8385432.1])
   Rhea 11672, 11675; KEGG R01716; MetaNetX MNXR95440

100. 4-aminobenzoate synthase, EC 4.1.3.38
   4-amino-4-deoxychorismate => H+ + Pyruvate + 4-Aminobenzoate  (cytoplasm)
   Genes: G_MCZ8385431__46__1 [MCZ8385431.1]
   Rhea 16201, 16203; KEGG R05553; MetaNetX MNXR95436

101. Dihydropteroate synthase, EC 2.5.1.15
   6-hydroxymethyl-dihydropterin pyrophosphate + 4-Aminobenzoate => Diphosphate + Dihydropteroate  (cytoplasm)
   Genes: G_MCZ8388155__46__1 [MCZ8388155.1]
   Rhea 19950, 19949; KEGG R03067; MetaNetX MNXR140085

102. Dihydrofolate synthase, EC 6.3.2.12, 6.3.2.17
   ATP + L-Glutamate + Dihydropteroate => H+ + ADP + Phosphate + 7,8-Dihydrofolate  (cytoplasm)
   Genes: G_MCZ8388115__46__1 [MCZ8388115.1]
   Rhea 23585, 23587; KEGG R02237; MetaNetX MNXR140043

103. Dihydrofolate reductase, EC 1.5.1.3
   H+ + NADPH + 7,8-Dihydrofolate <=> 5,6,7,8-Tetrahydrofolate + NADP+  (cytoplasm)
   Genes: G_MCZ8387177__46__1 [MCZ8387177.1]
   Rhea 15010, 15009; KEGG R00939; MetaNetX MNXR97401

104. P-aminobenzoyl-glutamate hydrolase
   H2O + 4-aminobenzoyl-glutamate <=> L-Glutamate + 4-Aminobenzoate  (cytoplasm)
   Genes: G_MCZ8385631__46__1 [MCZ8385631.1]

105. Glutamyl-tRNA synthetase, EC 6.1.1.17, 6.1.1.24
   ATP + L-Glutamate + TRNA (Glu) => L-Glutamyl-tRNA(Glu) + Diphosphate + AMP  (cytoplasm)
   Genes: G_MCZ8386146__46__1 [MCZ8386146.1]
   KEGG R05578; MetaNetX MNXR100295

106. Glutamyl-tRNA reductase, EC 1.2.1.70
   H+ + L-Glutamyl-tRNA(Glu) + NADPH => L-Glutamate 1-semialdehyde + NADP+ + TRNA (Glu)  (cytoplasm)
   Genes: G_MCZ8384490__46__1 [MCZ8384490.1]
   KEGG R04109; MetaNetX MNXR100294

107. Glutamate-1-semialdehyde aminotransferase, EC 5.4.3.8
   L-Glutamate 1-semialdehyde <=> 5-Amino-4-oxopentanoate  (cytoplasm)
   Genes: G_MCZ8388379__46__1 [MCZ8388379.1]
   Rhea 14265, 14267; KEGG R02272; MetaNetX MNXR99850

108. Porphobilinogen synthase, EC 4.2.1.24
   2 5-Amino-4-oxopentanoate => H+ + 2 H2O + Porphobilinogen  (cytoplasm)
   Genes: G_MCZ8383074__46__1 [MCZ8383074.1]
   Rhea 24064, 24066; KEGG R00036; MetaNetX MNXR103095

109. Hydroxymethylbilane synthase, EC 2.5.1.61, 4.3.1.8
   H2O + 4 Porphobilinogen => 4 Ammonium + Hydroxymethylbilane  (cytoplasm)
   Genes: G_MCZ8385564__46__1 [MCZ8385564.1]
   Rhea 13187, 13186; KEGG R00084; MetaNetX MNXR100658

110. Uroporphyrinogen-III synthase, EC 4.2.1.75
   Hydroxymethylbilane => Uroporphyrinogen III + H2O  (cytoplasm)
   Genes: G_MCZ8385563__46__1 [MCZ8385563.1]
   Rhea 18966, 18968; KEGG R03165; MetaNetX MNXR105139

111. Uroporphyrinogen decarboxylase (uroporphyrinogen III), EC 4.1.1.37
   4 H+ + Uroporphyrinogen III => Coproporphyrinogen III + 4 CO2  (cytoplasm)
   Genes: G_MCZ8385707__46__1 [MCZ8385707.1]
   Rhea 19868, 19865; KEGG R03197; MetaNetX MNXR105140

112. Oxygen Independent coproporphyrinogen-III oxidase, EC 1.3.98.3, 1.3.99.22
   2 S-Adenosyl-L-methionine + Coproporphyrinogen III => 2 L-Methionine + 2 5'-Deoxyadenosine + Protoporphyrinogen IX + 2 CO2  (cytoplasm)
   Genes: G_MCZ8386777__46__1 [MCZ8386777.1]
   Rhea 15425, 15427; KEGG R06895; MetaNetX MNXR96881

113. Protoporphyrinogen oxidase (aerobic), EC 1.3.3.4
   1.5 O2 + Protoporphyrinogen IX => Protoporphyrin + 3 H2O  (cytoplasm)
   Genes: G_MCZ8386437__46__1 [MCZ8386437.1]
   MetaNetX MNXR103128

114. Protoporphyrinogen oxidase (anaerobic), EC 1.3.3.4
   3 Fumarate + Protoporphyrinogen IX => Protoporphyrin + 3 Succinate  (cytoplasm)
   MetaNetX MNXR103130

115. Coproporphyrinogen oxidase (O2 required), EC 1.3.3.3
   2 H+ + O2 + Coproporphyrinogen III => 2 H2O + Protoporphyrinogen IX + 2 CO2  (cytoplasm)
   Genes: G_MCZ8388461__46__1 [MCZ8388461.1]
   Rhea 18257, 18258; KEGG R03220; MetaNetX MNXR96880

116. Uroporphyrinogen methyltransferase, EC 2.1.1.107
   2 S-Adenosyl-L-methionine + Uroporphyrinogen III => H+ + Dihydrosirohydrochlorin + 2 S-Adenosyl-L-homocysteine  (cytoplasm)
   Genes: G_MCZ8388419__46__1 [MCZ8388419.1] or G_MCZ8385562__46__1 [MCZ8385562.1]
   Rhea 32462, 32461; KEGG R03194; MetaNetX MNXR105137

117. Sirohydrochlorin dehydrogenase (NAD), EC 1.3.1.76
   NAD+ + Dihydrosirohydrochlorin => H+ + Sirohydrochlorin + NADH  (cytoplasm)
   Genes: G_MCZ8388419__46__1 [MCZ8388419.1]
   Rhea 15613, 15614; KEGG R03947; MetaNetX MNXR104373

118. O-Phospho-4-hydroxy-L-threonine:2-oxoglutarate aminotransferase, EC 2.6.1.52
   2-Oxo-3-hydroxy-4-phosphobutanoate + L-Glutamate <=> 2-Oxoglutarate + O-Phospho-4-hydroxy-L-threonine  (cytoplasm)
   Genes: G_MCZ8385905__46__1 [MCZ8385905.1]
   Rhea 16576, 16575; KEGG R05085; MetaNetX MNXR102169

119. Gamma-glutamylcysteine synthetase, EC 6.3.2.2
   L-Cysteine + ATP + L-Glutamate => H+ + ADP + Phosphate + Gamma-L-Glutamyl-L-cysteine  (cytoplasm)
   Genes: G_MCZ8385762__46__1 [MCZ8385762.1]
   Rhea 13285, 13287; KEGG R00894; MetaNetX MNXR100074

120. Glutathione synthetase, EC 6.3.2.3
   ATP + Glycine + Gamma-L-Glutamyl-L-cysteine => H+ + Reduced glutathione + ADP + Phosphate  (cytoplasm)
   Genes: G_MCZ8386772__46__1 [MCZ8386772.1]
   Rhea 13558, 13557; KEGG R00497; MetaNetX MNXR100450

121. FAD reductase, EC 1.5.1.37, 1.5.1.36, 1.5.1.45
   H+ + NADH + FAD => FADH2 + NAD+  (cytoplasm)
   Genes: G_MCZ8387075__46__1 [MCZ8387075.1]
   Rhea 30150, 30149; KEGG R09748; MetaNetX MNXR99215

122. GTP diphosphokinase, EC 2.7.6.5
   ATP + GTP => H+ + Guanosine 3'-diphosphate 5'-triphosphate + AMP  (cytoplasm)
   Genes: G_MCZ8387224__46__1 [MCZ8387224.1]
   Rhea 22091, 22089; KEGG R00429; MetaNetX MNXR100457

123. Guanosine-5'-triphosphate,3'-diphosphate diphosphatase, EC 3.6.1.40, 3.6.1.11
   Guanosine 3'-diphosphate 5'-triphosphate + H2O => H+ + Phosphate + Guanosine 3',5'-bis(diphosphate)  (cytoplasm)
   Genes: G_MCZ8388158__46__1 [MCZ8388158.1] or G_MCZ8388158__46__1 [MCZ8388158.1]
   Rhea 13074, 13073; KEGG R03409; MetaNetX MNXR100099

124. Guanosine-3',5'-bis(diphosphate) 3'-diphosphatase, EC 3.1.7.2
   H2O + Guanosine 3',5'-bis(diphosphate) => GDP + Diphosphate  (cytoplasm)
   Genes: G_MCZ8386831__46__1 [MCZ8386831.1]
   Rhea 14254, 14255; KEGG R00336; MetaNetX MNXR103109

125. Guanosine 3'-diphosphate 5'-triphosphate 3'-diphosphatase, EC 3.1.7.2
   Guanosine 3'-diphosphate 5'-triphosphate + H2O => Diphosphate + GTP  (cytoplasm)
   Genes: G_MCZ8386831__46__1 [MCZ8386831.1]
   Rhea 33058, 33057; MetaNetX MNXR100094

126. Acyl-carrier protein synthase, EC 2.7.8.7
   Apoprotein + CoA => H+ + Adenosine 3',5'-bisphosphate + Acyl carrier protein  (cytoplasm)
   Genes: G_MCZ8386996__46__1 [MCZ8386996.1]
   MetaNetX MNXR95403

127. Aspartate 1-decarboxylase, EC 4.1.1.15, 4.1.1.11
   H+ + L-Aspartate => Beta-Alanine + CO2  (cytoplasm)
   Genes: G_MCZ8387076__46__1 [MCZ8387076.1]
   Rhea 19500, 19499; KEGG R00489; MetaNetX MNXR96077

128. Pantothenate synthase, EC 6.3.2.1
   Beta-Alanine + ATP + (R)-Pantoate => H+ + (R)-Pantothenate + Diphosphate + AMP  (cytoplasm)
   Genes: G_MCZ8387924__46__1 [MCZ8387924.1]
   Rhea 10914, 10913; KEGG R02473; MetaNetX MNXR102345

129. Pantothenate kinase, EC 2.7.1.33
   (R)-Pantothenate + ATP => H+ + ADP + D-4'-Phosphopantothenate  (cytoplasm)
   Genes: G_MCZ8382998__46__1 [MCZ8382998.1]
   Rhea 16376, 16375; KEGG R03018; MetaNetX MNXR103050

130. Phosphopantothenate-cysteine ligase, EC 6.3.2.5
   CTP + L-Cysteine + D-4'-Phosphopantothenate => H+ + Diphosphate + CMP + N-((R)-4-Phosphopantothenoyl)-L-cysteine  (cytoplasm)
   Genes: G_MCZ8383430__46__1 [MCZ8383430.1]
   Rhea 19399, 19400; KEGG R04231; MetaNetX MNXR103119

131. Phosphopantothenoylcysteine decarboxylase, EC 4.1.1.36
   H+ + N-((R)-4-Phosphopantothenoyl)-L-cysteine => Pantetheine 4'-phosphate + CO2  (cytoplasm)
   Genes: G_MCZ8383430__46__1 [MCZ8383430.1]
   Rhea 16793, 16796; KEGG R03269; MetaNetX MNXR103098

132. Pantetheine-phosphate adenylyltransferase, EC 2.7.7.3
   H+ + Pantetheine 4'-phosphate + ATP => Diphosphate + Dephospho-CoA  (cytoplasm)
   Genes: G_MCZ8387117__46__1 [MCZ8387117.1]
   Rhea 19803, 19802; KEGG R03035; MetaNetX MNXR95892

133. Dephospho-CoA kinase, EC 2.7.1.24
   ATP + Dephospho-CoA => H+ + ADP + CoA  (cytoplasm)
   Genes: G_MCZ8387928__46__1 [MCZ8387928.1]
   Rhea 18248, 18245; KEGG R00130; MetaNetX MNXR97762

134. Adenosyl cobinamide kinase, EC 2.7.1.156
   ATP + Adenosyl cobinamide => H+ + ADP + Adenosyl cobinamide phosphate  (cytoplasm)
   Genes: G_MCZ8383061__46__1 [MCZ8383061.1]
   KEGG R05221; MetaNetX MNXR95465

135. 1-Deoxy-D-xylulose kinase, EC 2.7.1
   1-deoxy-D-xylulose + ATP => H+ + ADP + 1-deoxy-D-xylulose 5-phosphate  (cytoplasm)
   Genes: G_MCZ8387920__46__1 [MCZ8387920.1]
   Rhea 27991, 27990; MetaNetX MNXR97832

136. Thiamine kinase, EC 2.7.1.89
   ATP + Thiamin => H+ + ADP + Thiamin monophosphate  (cytoplasm)
   Genes: G_MCZ8388381__46__1 [MCZ8388381.1] or G_MCZ8382919__46__1 [MCZ8382919.1]
   MetaNetX MNXR138875

137. GTP cyclohydrolase I, EC 3.5.4.16
   H2O + GTP => H+ + 2-Amino-4-hydroxy-6-(erythro-1,2,3-trihydroxypropyl)dihydropteridine triphosphate + Formate  (cytoplasm)
   Genes: G_MCZ8385607__46__1 [MCZ8385607.1] or G_MCZ8385607__46__1 [MCZ8385607.1] or G_MCZ8383718__46__1 [MCZ8383718.1]
   Rhea 17476, 17473; KEGG R00424; MetaNetX MNXR100453

138. Dihydroneopterin triphosphate pyrophosphatase, EC 3.6.1.67
   H2O + 2-Amino-4-hydroxy-6-(erythro-1,2,3-trihydroxypropyl)dihydropteridine triphosphate => H+ + Dihydroneopterin monophosphate + Diphosphate  (cytoplasm)
   Genes: G_MCZ8387943__46__1 [MCZ8387943.1]
   Rhea 25302, 25305; KEGG R04638; MetaNetX MNXR97680

139. Dihydroneopterin monophosphate dephosphorylase, EC 3.6.1.-
   Dihydroneopterin monophosphate + H2O => Phosphate + Dihydroneopterin  (cytoplasm)
   Rhea 25308, 25309; KEGG R04621; MetaNetX MNXR126238

140. Dihydroneopterin epimerase
   Dihydroneopterin <=> Dihydromonapterin  (cytoplasm)
   Genes: G_MCZ8385674__46__1 [MCZ8385674.1]
   MetaNetX MNXR138236

141. Dihydroneopterin aldolase reversible, EC 4.1.2.25
   Dihydroneopterin <=> 6-hydroxymethyl dihydropterin + Glycolaldehyde  (cytoplasm)
   Genes: G_MCZ8385674__46__1 [MCZ8385674.1]
   Rhea 10541, 10540; KEGG R03504; MetaNetX MNXR125603

142. 6-hydroxymethyl-dihydropterin pyrophosphokinase, EC 2.7.6.3
   ATP + 6-hydroxymethyl dihydropterin => H+ + 6-hydroxymethyl-dihydropterin pyrophosphate + AMP  (cytoplasm)
   Genes: G_MCZ8385373__46__1 [MCZ8385373.1]
   Rhea 11413, 11412; KEGG R03503; MetaNetX MNXR100694

143. 6-carboxy-5,6,7,8-tetrahydropterin synthase, EC 4.1.2.50
   H2O + 2-Amino-4-hydroxy-6-(erythro-1,2,3-trihydroxypropyl)dihydropteridine triphosphate => H+ + Inorganic triphosphate + 6-carboxy-5,6,7,8-tetrahydropterin + Acetaldehyde  (cytoplasm)
   Genes: G_MCZ8388293__46__1 [MCZ8388293.1]
   Rhea 27969, 27968; KEGG R09959; MetaNetX MNXR95095

144. GDP diphosphokinase, EC 2.7.6.5
   ATP + GDP => H+ + Guanosine 3',5'-bis(diphosphate) + AMP  (cytoplasm)
   Genes: G_MCZ8387224__46__1 [MCZ8387224.1]
   Rhea 28098, 28101; MetaNetX MNXR100088

145. Erythrose 4-phosphate dehydrogenase, EC 1.2.1.72
   NAD+ + D-Erythrose 4-phosphate + H2O <=> 2 H+ + NADH + 4-Phospho-D-erythronate  (cytoplasm)
   Genes: G_MCZ8387567__46__1 [MCZ8387567.1]
   Rhea 12058, 12057; KEGG R01825; MetaNetX MNXR97842

146. Erythronate 4-phosphate (4per) dehydrogenase, EC 1.1.1.290
   NAD+ + 4-Phospho-D-erythronate <=> H+ + 2-Oxo-3-hydroxy-4-phosphobutanoate + NADH  (cytoplasm)
   Genes: G_MCZ8383211__46__1 [MCZ8383211.1] or G_MCZ8385672__46__1 [MCZ8385672.1] or G_MCZ8385769__46__1 [MCZ8385769.1] or G_MCZ8385790__46__1 [MCZ8385790.1] or G_MCZ8386292__46__1 [MCZ8386292.1] or G_MCZ8385233__46__1 [MCZ8385233.1] or G_MCZ8383922__46__1 [MCZ8383922.1] or G_MCZ8384193__46__1 [MCZ8384193.1] or G_MCZ8386453__46__1 [MCZ8386453.1] or G_MCZ8386395__46__1 [MCZ8386395.1]
   Rhea 18831, 18830; KEGG R04210; MetaNetX MNXR102495

147. FAD reductase, EC 1.5.1.45, 1.5.1.30
   H+ + NADPH + FAD => FADH2 + NADP+  (cytoplasm)
   Genes: G_MCZ8388279__46__1 [MCZ8388279.1]
   Rhea 30154, 30151; KEGG R09520; MetaNetX MNXR99216

148. S-adenosylmethione:2-demthylmenaquinole methyltransferase (menaquinone 8), EC 2.1.1.163
   S-Adenosyl-L-methionine + 2-Demethylmenaquinol 8 => H+ + S-Adenosyl-L-homocysteine + Menaquinol 8  (cytoplasm)
   Genes: G_MCZ8385799__46__1 [MCZ8385799.1]
   Rhea 30064, 30063; MetaNetX MNXR95819

149. 7-cyano-7-carbaguanine synthase, EC 6.3.4.20
   Ammonium + ATP + 7-deaza-7-carboxyguanine => 7-cyano-7-carbaguanine + H+ + ADP + Phosphate + H2O  (cytoplasm)
   Genes: G_MCZ8384444__46__1 [MCZ8384444.1]
   Rhea 27985, 27984; KEGG R09978; MetaNetX MNXR96492

150. 7-cyano-7-deazaguanine reductase, EC 1.7.1.13
   7-cyano-7-carbaguanine + 3 H+ + 2 NADPH => 7-aminomethyl-7-deazaguanine + 2 NADP+  (cytoplasm)
   Genes: G_MCZ8387004__46__1 [MCZ8387004.1]
   Rhea 13410, 13411; KEGG R07605; MetaNetX MNXR96521

151. SUF [4Fe-4S] Transfer
   4 H+ + SufBCD with bound [4Fe-4S] cluster => SufBCD scaffold complex + [4Fe-4S] iron-sulfur cluster  (cytoplasm)
   Genes: G_MCZ8383493__46__1 [MCZ8383493.1]
   MetaNetX MNXR104172

152. Lipoyl(octanoyl) transferase
   H+ + Octanoyl-ACP (n-C8:0ACP) => Octanoate (protein bound) + Acyl carrier protein  (cytoplasm)
   Genes: G_MCZ8382988__46__1 [MCZ8382988.1]
   MetaNetX MNXR101089

153. Lipoate-ATP adenylate transferase, EC 6.3.1.20, 2.7.7.63
   ATP + Lipoate => Diphosphate + Lipoyl-AMP  (cytoplasm)
   Genes: G_MCZ8387779__46__1 [MCZ8387779.1]
   Rhea 12914, 12915; KEGG R07770; MetaNetX MNXR101081

154. Tyrosine lyase, EC 4.1.99.19
   L-Tyrosine + S-Adenosyl-L-methionine + NADPH => H+ + P-Cresol + L-Methionine + 5'-Deoxyadenosine + NADP+ + Dehydroglycine  (cytoplasm)
   Genes: G_MCZ8385808__46__1 [MCZ8385808.1]
   Rhea 26361, 26363; MetaNetX MNXR104993

155. 4-Hydroxy-L-threonine kinase, EC 2.7.1
   ATP + 4-Hydroxy-L-threonine => H+ + ADP + O-Phospho-4-hydroxy-L-threonine  (cytoplasm)
   Rhea 28788, 28790; MetaNetX MNXR95023

156. 4-amino-2-methyl-5-phosphomethylpyrimidine synthetase
   NAD+ + 5-amino-1-(5-phospho-D-ribosyl)imidazole + H2O => 3 H+ + 4-Amino-2-methyl-5-phosphomethylpyrimidine + NADH + 2 Formate  (cytoplasm)
   Genes: G_MCZ8384527__46__1 [MCZ8384527.1]
   MetaNetX MNXR142626

157. 3-methyl-2-oxobutanoate hydroxymethyltransferase, EC 2.1.2.11
   3-Methyl-2-oxobutanoate + 5,10-Methylenetetrahydrofolate + H2O => 5,6,7,8-Tetrahydrofolate + 2-Dehydropantoate  (cytoplasm)
   Genes: G_MCZ8387294__46__1 [MCZ8387294.1]
   Rhea 11824, 11827; KEGG R01226; MetaNetX MNXR101702

158. 2-dehydropantoate 2-reductase, EC 1.1.1.169
   H+ + 2-Dehydropantoate + NADPH => NADP+ + (R)-Pantoate  (cytoplasm)
   Genes: G_MCZ8383239__46__1 [MCZ8383239.1]
   Rhea 16233, 16234; KEGG R02472; MetaNetX MNXR97779

159. Glutathione hydralase (periplasmic), EC 3.4.19.13
   H2O + Reduced glutathione => Cys Gly + L-Glutamate  (periplasm)
   Genes: G_MCZ8385389__46__1 [MCZ8385389.1]
   Rhea 28809, 28808; KEGG R00494; MetaNetX MNXR100136

160. Chorismate pyruvate lyase, EC 4.1.3.40
   Chorismate => 4-Hydroxybenzoate + Pyruvate  (cytoplasm)
   Genes: G_MCZ8385057__46__1 [MCZ8385057.1]
   Rhea 16508, 16505; KEGG R01302; MetaNetX MNXR96711

161. Cyclic pyranopterin monophosphate synthase, EC 4.1.99.18
   H2O + GTP => Cyclic pyranopterin monophosphate + Diphosphate  (cytoplasm)
   Genes: G_MCZ8383666__46__1 [MCZ8383666.1] and G_MCZ8385010__46__1 [MCZ8385010.1]
   MetaNetX MNXR142714

162. NAD nucleosidase, EC 3.5.1.-, 3.2.2.5, 3.2.2.6
   NAD+ + H2O => H+ + ADPribose + Nicotinamide  (cytoplasm)
   Genes: G_MCZ8385821__46__1 [MCZ8385821.1]
   Rhea 16304, 16302; KEGG R00102; MetaNetX MNXR101888

163. Nicotinamidase, EC 3.5.1.19
   Nicotinamide + H2O => Ammonium + Nicotinate  (cytoplasm)
   Genes: G_MCZ8383054__46__1 [MCZ8383054.1]
   Rhea 14545, 14547; KEGG R01268; MetaNetX MNXR101977

164. Nicotinic acid mononucleotide pyrophosphorylase, EC 6.3.4.21
   ATP + H2O + 5-Phospho-alpha-D-ribose 1-diphosphate + Nicotinate => ADP + Phosphate + Diphosphate + Nicotinate D-ribonucleotide  (cytoplasm)
   Genes: G_MCZ8387220__46__1 [MCZ8387220.1]
   Rhea 36164, 36163; KEGG R01724; MetaNetX MNXR101909

165. 2-succinyl-6-hydroxy-2,4-cyclohexadiene 1-carboxylate synthase, EC 4.2.99.20
   2-succinyl-5-enolpyruvyl-6-hydroxy-3-cyclohexene-1-carboxylate => 2-Succinyl-6-hydroxy-2,4-cyclohexadiene-1-carboxylate + Pyruvate  (cytoplasm)
   Genes: G_MCZ8385459__46__1 [MCZ8385459.1]
   Rhea 25598, 25600; KEGG R08166; MetaNetX MNXR111742

166. O-succinylbenzoate-CoA synthase, EC 4.2.1.113
   2-Succinyl-6-hydroxy-2,4-cyclohexadiene-1-carboxylate => O-Succinylbenzoate + H2O  (cytoplasm)
   Genes: G_MCZ8383639__46__1 [MCZ8383639.1]
   Rhea 10196, 10199; KEGG R04031; MetaNetX MNXR108605

167. L-aspartate oxidase, EC 1.4.3.16
   L-Aspartate + O2 => H+ + Hydrogen peroxide + Iminoaspartate  (cytoplasm)
   Genes: G_MCZ8387287__46__1 [MCZ8387287.1] or G_MCZ8387287__46__1 [MCZ8387287.1]
   Rhea 25879, 25878; KEGG R00481; MetaNetX MNXR96094

168. Quinolinate synthase, EC 2.5.1.72
   Dihydroxyacetone phosphate + Iminoaspartate => Quinolinate + Phosphate + 2 H2O  (cytoplasm)
   Genes: G_MCZ8387288__46__1 [MCZ8387288.1]
   Rhea 25889, 25891; KEGG R04292; MetaNetX MNXR103400

169. Nicotinate-nucleotide diphosphorylase (carboxylating), EC 2.4.2.19
   2 H+ + Quinolinate + 5-Phospho-alpha-D-ribose 1-diphosphate => Diphosphate + Nicotinate D-ribonucleotide + CO2  (cytoplasm)
   Genes: G_MCZ8386232__46__1 [MCZ8386232.1]
   Rhea 12735, 12733; KEGG R03348; MetaNetX MNXR101980

170. L-aspartate oxidase, EC 1.5.99
   L-Aspartate + Fumarate => H+ + Iminoaspartate + Succinate  (cytoplasm)
   Genes: G_MCZ8387287__46__1 [MCZ8387287.1] or G_MCZ8387287__46__1 [MCZ8387287.1]
   Rhea 30043, 30045; MetaNetX MNXR96093

171. L-aspartate oxidase
   L-Aspartate + Ubiquinone-8 => H+ + Ubiquinol-8 + Iminoaspartate  (cytoplasm)
   Genes: G_MCZ8387287__46__1 [MCZ8387287.1] or G_MCZ8387287__46__1 [MCZ8387287.1]
   Rhea 28685, 28686; MetaNetX MNXR96091

172. (L-seryl)adenylate synthase
   H+ + L-Serine + ATP <=> Diphosphate + L-seryl-AMP  (cytoplasm)
   Genes: G_MCZ8386312__46__1 [MCZ8386312.1]
   Rhea 28571, 28573; MetaNetX MNXR104332

173. Hydroxyethylthiazole kinase, EC 2.7.1.50
   ATP + 4-Methyl-5-(2-hydroxyethyl)-thiazole => H+ + ADP + 4-Methyl-5-(2-phosphoethyl)-thiazole  (cytoplasm)
   Genes: G_MCZ8383531__46__1 [MCZ8383531.1]
   Rhea 24213, 24215; KEGG R04448; MetaNetX MNXR100611

174. 1,4-dihydroxy-2-napthoyl-CoA synthase
   H+ + O-Succinylbenzoyl-CoA => H2O + 1,4-dihydroxy-2-napthoyl-CoA  (cytoplasm)
   Genes: G_MCZ8385252__46__1 [MCZ8385252.1]
   MetaNetX MNXR97412

175. 1,4-dihydroxy-2-napthoyl-CoA thioesterase
   H2O + 1,4-dihydroxy-2-napthoyl-CoA => H+ + 1,4-Dihydroxy-2-naphthoate + CoA  (cytoplasm)
   Genes: G_MCZ8386285__46__1 [MCZ8386285.1]
   MetaNetX MNXR97413

176. NADP phosphatase, EC 3.1.3.2, 3.1.3.-, 3.1.3.1
   NADP+ + H2O => NAD+ + Phosphate  (cytoplasm)
   Genes: G_MCZ8388605__46__1 [MCZ8388605.1]
   Rhea 28050, 28052; KEGG R00118; MetaNetX MNXR101798

177. Biotin sulfoxide reductase, EC 1.-.-.-
   H+ + NADPH + D-biotin d-sulfoxide => NADP+ + H2O + Biotin  (cytoplasm)
   Genes: G_MCZ8384796__46__1 [MCZ8384796.1]
   Rhea 30538, 30537; KEGG R10127; MetaNetX MNXR96326

178. Malonyl-CoA methyltransferase
   S-Adenosyl-L-methionine + Malonyl CoA => Malonyl-CoA methyl ester + S-Adenosyl-L-homocysteine  (cytoplasm)
   Genes: G_MCZ8387009__46__1 [MCZ8387009.1]
   Rhea 34900, 34899; MetaNetX MNXR101337

179. 3-Oxo-glutaryl-[ACP] methyl ester synthase
   H+ + Malonyl-CoA methyl ester + Malonyl-[acyl-carrier protein] => 3-Oxo-glutaryl-[acyl-carrier protein] methyl ester + CoA + CO2  (cytoplasm)
   Genes: G_MCZ8387242__46__1 [MCZ8387242.1]
   MetaNetX MNXR102161

180. 3-Oxo-glutaryl-[ACP] methyl ester reductase
   H+ + 3-Oxo-glutaryl-[acyl-carrier protein] methyl ester + NADPH => 3-Hydroxyglutaryl-[acyl-carrier protein] methyl ester + NADP+  (cytoplasm)
   Genes: G_MCZ8387244__46__1 [MCZ8387244.1]
   MetaNetX MNXR102160

181. 3-Oxo-glutaryl-[ACP] methyl ester dehydratase, EC 4.2.1.59
   3-Hydroxyglutaryl-[acyl-carrier protein] methyl ester => Enoylglutaryl-[acyl-carrier protein] methyl ester + H2O  (cytoplasm)
   Genes: G_MCZ8387658__46__1 [MCZ8387658.1] or G_MCZ8388094__46__1 [MCZ8388094.1]
   KEGG R10117; MetaNetX MNXR102159

182. Enoylglutaryl-[ACP] methyl ester reductase, EC 1.3.1.10
   H+ + Enoylglutaryl-[acyl-carrier protein] methyl ester + NADPH => Glutaryl-[acyl-carrier protein] methyl ester + NADP+  (cytoplasm)
   Genes: G_MCZ8387563__46__1 [MCZ8387563.1]
   KEGG R10118; MetaNetX MNXR97906

183. 3-Oxo-pimeloyl-[ACP] methyl ester synthase
   H+ + Glutaryl-[acyl-carrier protein] methyl ester + Malonyl-[acyl-carrier protein] => 3-Oxo-pimeloyl-[acyl-carrier protein] methyl ester + CO2 + Acyl carrier protein  (cytoplasm)
   Genes: G_MCZ8387246__46__1 [MCZ8387246.1]
   MetaNetX MNXR102208

184. 3-Oxo-pimeloyl-[ACP] methyl ester reductase
   H+ + 3-Oxo-pimeloyl-[acyl-carrier protein] methyl ester + NADPH => 3-Hydroxypimeloyl-[acyl-carrier protein] methyl ester + NADP+  (cytoplasm)
   Genes: G_MCZ8387244__46__1 [MCZ8387244.1]
   MetaNetX MNXR102207

185. 3-Oxo-pimeloyl-[ACP] methyl ester dehydratase, EC 4.2.1.59
   3-Hydroxypimeloyl-[acyl-carrier protein] methyl ester => Enoylpimeloyl-[acyl-carrier protein] methyl ester + H2O  (cytoplasm)
   Genes: G_MCZ8387658__46__1 [MCZ8387658.1] or G_MCZ8388094__46__1 [MCZ8388094.1]
   KEGG R10121; MetaNetX MNXR102206

186. Enoylpimeloyl-[ACP] methyl ester reductase, EC 1.3.1.10
   H+ + Enoylpimeloyl-[acyl-carrier protein] methyl ester + NADPH => Pimeloyl-[acyl-carrier protein] methyl ester + NADP+  (cytoplasm)
   Genes: G_MCZ8387563__46__1 [MCZ8387563.1]
   KEGG R10122; MetaNetX MNXR97945

187. Pimeloyl-[ACP] methyl ester esterase, EC 3.1.1.85
   Pimeloyl-[acyl-carrier protein] methyl ester + H2O => Pimeloyl-[acyl-carrier protein] + Methanol  (cytoplasm)
   Genes: G_MCZ8387010__46__1 [MCZ8387010.1]
   KEGG R09725; MetaNetX MNXR103041

188. NAD synthase (nh3), EC 6.3.5.1, 6.3.1.5
   Ammonium + ATP + Deamino-NAD+ => H+ + NAD+ + Diphosphate + AMP  (cytoplasm)
   Genes: G_MCZ8385086__46__1 [MCZ8385086.1]
   Rhea 21188, 21190; KEGG R00189; MetaNetX MNXR101897

189. Biotin sulfoxide reductase
   H+ + NADH + D-biotin d-sulfoxide => NAD+ + H2O + Biotin  (cytoplasm)
   Genes: G_MCZ8385212__46__1 [MCZ8385212.1]
   Rhea 30534, 30532; MetaNetX MNXR96325

Subsystem: Cofactor and Prosthetic Group Biosynthesis